Arginine and proline metabolism in Echinicola vietnamensis (strain DSM 17526 / LMG 23754 / KMM 6221)
Subsystem of Path2Models BMID000000142175, a genome-scale metabolic model of Echinicola vietnamensis (strain DSM 17526 / LMG 23754 / KMM 6221). It holds 40 reactions and 29 genes.
The model assigns no subsystems; reactions are grouped by the KEGG pathway of their KEGG reaction, so a group may be only a fragment of its pathway. Arrows are two-way because the pipeline did not curate directions.

1. L-Glutamate:ammonia ligase (ADP-forming) (MNXR32767_i), EC 6.3.1.2
   H(+) + L-glutamine zwitterion + ADP + phosphate <-> NH4(+) + ATP + L-glutamate  (intracellular)
   Genes: Echvi_2357
   KEGG R00253

2. L-glutamate:NAD+ oxidoreductase (deaminating) (MNXR32818_i), EC 1.4.1.2, 1.4.1.3, 1.4.1.4
   H2O + NAD(+) + L-glutamate <-> H(+) + NADH(2-) + NH4(+) + 2-oxoglutarate  (intracellular)
   Genes: Echvi_1535 or Echvi_0675 or Echvi_1243 or Echvi_1244
   KEGG R00243

3. L-Glutamate:NADP+ oxidoreductase (deaminating) (MNXR33333_i), EC 1.4.1.13, 1.4.1.2, 1.4.1.3, 1.4.1.4
   H2O + NADP(+) + L-glutamate <-> H(+) + NH4(+) + 2-oxoglutarate + NADPH  (intracellular)
   Genes: Echvi_1535 or Echvi_0675 or Echvi_1243 or Echvi_1244
   KEGG R00248

4. L-Ornithine:2-oxo-acid aminotransferase (MNXR32762_i), EC 2.6.1.13
   L-ornithinium(1+) + 2-oxoglutarate <-> L-glutamic 5-semialdehyde zwitterion + L-glutamate  (intracellular)
   Genes: Echvi_0577
   KEGG R00667

5. L-Glutamate 5-semialdehyde:NAD+ oxidoreductase (MNXR32297_i), EC 1.5.1.12
   H2O + L-glutamic 5-semialdehyde zwitterion + NAD(+) <-> 2 H(+) + NADH(2-) + L-glutamate  (intracellular)
   Genes: Echvi_1300
   KEGG R00245

6. (S)-1-pyrroline-5-carboxylate:NAD+ oxidoreductase (MNXR32068_i), EC 1.5.1.-, 1.5.1.12
   2 H2O + (S)-1-pyrroline-5-carboxylate + NAD(+) <-> H(+) + NADH(2-) + L-glutamate  (intracellular)
   Genes: Echvi_1300
   KEGG R00707

7. (S)-1-pyrroline-5-carboxylate:NADP+ oxidoreductase (MNXR32829_i), EC 1.5.1.12
   2 H2O + (S)-1-pyrroline-5-carboxylate + NADP(+) <-> H(+) + NADPH + L-glutamate  (intracellular)
   Genes: Echvi_1300
   KEGG R00708

8. L-erythro-4-hydroxyglutamate:2-oxoglutarate aminotransferase (MNXR59766_i), EC 2.6.1.1, 2.6.1.23
   2-oxoglutarate + 4-hydroxy-L-glutamate(1-) <-> L-glutamate + D-4-hydroxy-2-oxoglutarate  (intracellular)
   Genes: Echvi_0675
   KEGG R05052

9. D-4-Hydroxy-2-oxoglutarate glyoxylate-lyase (MNXR56317_i), EC 4.1.1.3, 4.1.2.14, 4.1.3.16
   pyruvate + glyoxylate <-> D-4-hydroxy-2-oxoglutarate  (intracellular)
   Genes: Echvi_3630 or Echvi_3770
   KEGG R00471

10. D-Aspartate:2-oxoglutarate aminotransferase (MNXR59767_i), EC 2.6.1.21
   4-hydroxy-L-glutamate(1-) + oxaloacetate <-> D-4-hydroxy-2-oxoglutarate + D-aspartate(1-)  (intracellular)
   Genes: Echvi_0675
   KEGG R05053

11. ATP:L-glutamate 5-phosphotransferase (MNXR32778_i), EC 2.7.2.11
   ATP + L-glutamate <-> L-gamma-glutamyl phosphate(2-) + ADP  (intracellular)
   Genes: Echvi_2634 or Echvi_4033
   KEGG R00239

12. L-glutamate-5-semialdehyde:NADP+ 5-oxidoreductase (phosphorylating) (MNXR2454_i), EC 1.2.1.41
   H(+) + L-gamma-glutamyl phosphate(2-) + NADPH <-> L-glutamic 5-semialdehyde zwitterion + NADP(+) + phosphate  (intracellular)
   Genes: Echvi_2633
   KEGG R03313

13. N-acetyl-L-glutamate-5-semialdehyde:NADP+ 5-oxidoreductase (phosphrylating) (MNXR571_i), EC 1.2.1.38
   H(+) + N-acetyl-L-gamma-glutamyl phosphate(3-) + NADPH <-> 2-acetamido-5-oxopentanoate + NADP(+) + phosphate  (intracellular)
   Genes: Echvi_3847
   KEGG R03443

14. L-Proline:NADP+ 5-oxidoreductase (MNXR55820_i), EC 1.5.1.2
   2 H(+) + (S)-1-pyrroline-5-carboxylate + NADPH <-> L-proline + NADP(+)  (intracellular)
   Genes: Echvi_2479 or Echvi_2635 or Echvi_0119
   KEGG R01251

15. trans-4-Hydroxy-L-proline:NADP+ 5-oxidoreductase (MNXR3012_i), EC 1.5.1.12, 1.5.1.2
   H(+) + H(+) + NADPH + 1-pyrroline-3-hydroxy-5-carboxylate <-> NADP(+) + trans-4-hydroxy-L-proline zwitterion  (intracellular)
   Genes: Echvi_2479 or Echvi_2635
   KEGG R03293

16. trans-4-Hydroxy-L-proline:NAD+ 5-oxidoreductase (MNXR3011_i), EC 1.5.1.12, 1.5.1.2
   H(+) + H(+) + NADH(2-) + 1-pyrroline-3-hydroxy-5-carboxylate <-> NAD(+) + trans-4-hydroxy-L-proline zwitterion  (intracellular)
   Genes: Echvi_2479 or Echvi_2635
   KEGG R03291

17. trans-4-Hydroxy-L-proline 2-epimerase (MNXR5442_i), EC 5.1.1.8
   cis-4-hydroxy-D-proline zwitterion <-> trans-4-hydroxy-L-proline zwitterion  (intracellular)
   Genes: Echvi_3951
   KEGG R03296

18. trans-4-Hydroxy-L-proline:(acceptor) oxidoreductase (MNXR59472_i), EC 1.5.-.-, 1.5.1.12, 1.5.99.8
   H(+) + FADH2 + 1-pyrroline-3-hydroxy-5-carboxylate <-> trans-4-hydroxy-L-proline zwitterion + FAD  (intracellular)
   Genes: Echvi_2479 or Echvi_2635
   KEGG R03295

19. L-Proline:NAD+ 5-oxidoreductase (MNXR4062_i), EC 1.5.1.2, 1.5.99.8
   H(+) + H(+) + NADH(2-) + (S)-1-pyrroline-5-carboxylate <-> L-proline + NAD(+)  (intracellular)
   Genes: Echvi_2479 or Echvi_2635 or Echvi_0119
   KEGG R01248

20. L-1-Pyrroline-3-hydroxy-5-carboxylate:NAD+ oxidoreductase (MNXR26532_i), EC 1.5.1.-, 1.5.1.12
   2 H2O + NAD(+) + 1-pyrroline-3-hydroxy-5-carboxylate <-> H(+) + NADH(2-) + 4-hydroxy-L-glutamate(1-)  (intracellular)
   Genes: Echvi_1300
   KEGG R04444

21. L-1-Pyrroline-3-hydroxy-5-carboxylate:NADP+ oxidoreductase (MNXR26535_i), EC 1.5.1.12
   2 H2O + NADP(+) + 1-pyrroline-3-hydroxy-5-carboxylate <-> H(+) + 4-hydroxy-L-glutamate(1-) + NADPH  (intracellular)
   Genes: Echvi_1300
   KEGG R04445

22. L-erythro-4-Hydroxyglutamate:NAD+ oxidoreductase (MNXR54919_i), EC 1.5.1.12, 1.5.99.8
   H2O + L-4-hydroxyglutamate semialdehyde + NAD(+) <-> 2 H(+) + NADH(2-) + 4-hydroxy-L-glutamate(1-)  (intracellular)
   Genes: Echvi_1300 or Echvi_0119
   KEGG R05051

23. 4-aminobutanal:NAD+ 1-oxidoreductase (MNXR337_i), EC 1.2.1.-, 1.2.1.19, 1.2.1.3
   H2O + 4-ammoniobutanal + NAD(+) <-> 2 H(+) + NADH(2-) + 4-aminobutanoate  (intracellular)
   Genes: Echvi_0481
   KEGG R02549

24. 4-Aminobutyraldehyde:NAD+ oxidoreductase (MNXR14923_i), EC 1.2.1.3
   H2O + 4-ammoniobutanal + NADP(+) <-> 2 H(+) + 4-aminobutanoate + NADPH  (intracellular)
   Genes: Echvi_0481
   KEGG R01986

25. N4-Acetylaminobutanal:NAD+ oxidoreductase (MNXR3689_i), EC 1.2.1.3
   2 H(+) + NADH(2-) + 4-acetamidobutanoate <-> 4-acetamidobutanal + H2O + NAD(+)  (intracellular)
   Genes: Echvi_0481
   KEGG R05050

26. L-proline:(acceptor) oxidoreductase (MNXR56693_i), EC 1.5.99.8
   H(+) + AH2 + (S)-1-pyrroline-5-carboxylate <-> L-proline + an oxidized electron acceptor  (intracellular)
   Genes: Echvi_0119 or Echvi_2479 or Echvi_2635
   KEGG R01253

27. L-Arginine,NADPH:oxygen oxidoreductase (nitric-oxide-forming) (MNXR7577_i), EC 1.14.13.165, 1.14.13.39
   4 H2O + 2 L-citrulline zwitterion + 2 nitric oxide + 3 NADP(+) <-> H(+) + 4 dioxygen + 3 NADPH + 2 L-argininium(1+)  (intracellular)
   Genes: Echvi_0116
   KEGG R00557

28. 2-(Nomega-L-arginino)succinate arginine-lyase (fumarate-forming) (MNXR782_i), EC 4.3.2.1
   L-argininium(1+) + fumarate(2-) <-> (N(omega)-L-arginino)succinate(1-)  (intracellular)
   Genes: Echvi_3852
   KEGG R01086

29. L-Citrulline:L-aspartate ligase (AMP-forming) (MNXR783_i), EC 6.3.4.5
   H(+) + diphosphate(3-) + AMP + (N(omega)-L-arginino)succinate(1-) <-> L-citrulline zwitterion + ATP + L-aspartate(1-)  (intracellular)
   Genes: Echvi_3846
   KEGG R01954

30. L-Arginine iminohydrolase (MNXR777_i), EC 3.5.3.15, 3.5.3.6
   H2O + L-argininium(1+) <-> NH4(+) + L-citrulline zwitterion  (intracellular)
   Genes: Echvi_0116
   KEGG R00552

31. N-acetyl-L-citrulline amidohydrolase (MNXR8886_i), EC 3.5.1.16, 3.5.1.-
   H2O + N-acetyl-L-citrullinate <-> L-citrulline zwitterion + acetate  (intracellular)
   Genes: Echvi_3851
   KEGG R09107

32. N2-Acetyl-L-ornithine amidohydrolase (MNXR437_i), EC 3.5.1.14, 3.5.1.16
   H2O + N(2)-acetyl-L-ornithine zwitterion <-> L-ornithinium(1+) + acetate  (intracellular)
   Genes: Echvi_3851
   KEGG R00669

33. L-Arginine amidinohydrolase (MNXR780_i), EC 3.5.3.1
   H2O + L-argininium(1+) <-> L-ornithinium(1+) + urea  (intracellular)
   Genes: Echvi_2468
   KEGG R00551

34. N2-Acetyl-L-ornithine:L-glutamate N-acetyltransferase (MNXR33559_i), EC 2.3.1.35
   L-ornithinium(1+) + N-acetyl-L-glutamate(2-) <-> N(2)-acetyl-L-ornithine zwitterion + L-glutamate  (intracellular)
   Genes: Echvi_3851
   KEGG R02282

35. L-Glutamine amidohydrolase (MNXR32746_i), EC 1.4.1.13, 1.4.7.1, 3.5.1.2, 3.5.1.38, 4.3.3.6, 6.3.5.4, 6.3.5.5
   H2O + L-glutamine zwitterion <-> NH4(+) + L-glutamate  (intracellular)
   Genes: Echvi_2357
   KEGG R00256

36. Agmatine amidinohydrolase (MNXR558_i), EC 3.5.3.11
   H2O + agmatinium(2+) <-> urea + putrescine  (intracellular)
   Genes: Echvi_3131
   KEGG R01157

37. L-arginine carboxy-lyase (agmatine-forming) (MNXR778_i), EC 4.1.1.19
   H(+) + L-argininium(1+) <-> CO(2) + agmatinium(2+)  (intracellular)
   Genes: Echvi_2474
   KEGG R00566

38. ATP:N-acetyl-L-glutamate 5-phosphotransferase (MNXR382_i), EC 2.7.2.8
   ATP + N-acetyl-L-glutamate(2-) <-> N-acetyl-L-gamma-glutamyl phosphate(3-) + ADP  (intracellular)
   Genes: Echvi_3850
   KEGG R02649

39. Creatinine amidohydrolase (MNXR6028_i), EC 3.5.2.10
   creatinine + H2O <-> creatine zwitterion  (intracellular)
   Genes: Echvi_2358 or Echvi_4338
   KEGG R01884

40. carbamoyl-phosphate:N2-succinyl-L-ornithine carbamoyltransferase (MNXR8898_i), EC 2.1.3.11
   H(+) + N(2)-(3-carboxylatopropionyl)-L-citrullinate + phosphate <-> N(2)-succinyl-L-ornithinate(1-) + carbamoyl phosphate(2-)  (intracellular)
   Genes: Echvi_3849
   KEGG R08937

Genes: Echvi_3846, Echvi_3852, Echvi_1535, Echvi_0675, Echvi_1243, Echvi_1244, Echvi_2357, Echvi_1300, Echvi_2468, Echvi_3850, Echvi_3847, Echvi_3851, Echvi_0577, Echvi_2479, Echvi_2635, Echvi_0119, Echvi_3630, Echvi_3770, Echvi_2474, Echvi_3131, Echvi_2634, Echvi_4033, Echvi_2633, Echvi_0481, Echvi_0116, Echvi_2358, Echvi_4338, Echvi_3951, Echvi_3849